Primary amine metabolism in Salmonella enterica subsp enterica serovar Enteritidis str SE15 1
Subsystem of AGORA2 Salmonella enterica subsp enterica serovar Enteritidis str SE15 1, a genome-scale metabolic model of Salmonella enterica subsp enterica serovar Enteritidis str SE15 1, version 2.01. It holds 3 reactions and 3 genes.

1. Octopamine hydro-lyase (deaminating) (OPMNHL)
   p-Hydroxyphenylethanolamine ⇌ (4-hydroxyphenyl)acetaldehyde + Ammonium  (cytosol)
   Genes: SEEE151_RS25230 or WP_001530644.1

2. NADH:trimethylamine-N-oxide oxidoreductase, irreversible (FTMAORi)
   FAD + H2O + trimethylamine → FADH2 + H+ + Trimethylamine N-oxide  (cytosol)
   Genes: SEEE151_RS44160

3. NADH:trimethylamine-N-oxide oxidorductase, irreversible (NTMAORi)
   2 H+ + NADH + Trimethylamine N-oxide → H2O + NAD+ + trimethylamine  (cytosol)
   Genes: SEEE151_RS44160